uracil degradation I (reductive) in an organism or community that the file does not name
Subsystem of C_symbiosum (DriesClose/Validation-PaRMMoSaHN), a genome-scale metabolic model of an organism or community that the file does not name. It holds 11 reactions and 9 genes.

1. 5,6-Dihydrouracil:NADP+ oxidoreductase (rxn00720_c0), EC 1.3.1.2
   NADP + Hydrouracil <-> H+ + NADPH + Uracil  (cytosol)
   Genes: NOEMGP_22230

2. 5,6-Dihydrothymine:NADP+ oxidoreductase (rxn01028_c0), EC 1.3.1.2
   NADP + Dihydrothymine <-> H+ + NADPH + Thymine  (cytosol)
   Genes: NOEMGP_22230

3. 5,6-Dihydrouracil amidohydrolase (rxn01626_c0), EC 3.5.2.2
   H2O + Hydrouracil -> H+ + 3-Ureidopropanoate  (cytosol)
   Genes: NOEMGP_13395 or NOEMGP_15940 or NOEMGP_21255

4. N-Carbamoyl-beta-alanine amidohydrolase (rxn00654_c0), EC 3.5.1.6
   H2O + 2 H+ + 3-Ureidopropanoate -> CO2 + NH3 + beta-Alanine  (cytosol)
   Genes: NOEMGP_07675 or NOEMGP_07805 or NOEMGP_15945 or NOEMGP_17405 or NOEMGP_21270

5. 5,6-Dihydrothymine amidohydrolase (rxn02190_c0), EC 3.5.2.2
   H2O + Dihydrothymine <-> H+ + 3-Ureidoisobutyrate  (cytosol)
   Genes: NOEMGP_13395 or NOEMGP_15940 or NOEMGP_21255

6. 3-Ureidoisobutyrate amidohydrolase (rxn03188_c0), EC 3.5.1.6
   H2O + 2 H+ + 3-Ureidoisobutyrate -> CO2 + NH3 + 3-Aminoisobutanoate  (cytosol)
   Genes: NOEMGP_07675 or NOEMGP_07805 or NOEMGP_15945 or NOEMGP_17405 or NOEMGP_21270

7. 3-Ureidoisobutyrate amidohydrolase (rxn15489_c0), EC 3.5.1.6
   H2O + 2 H+ + 3-Ureidoisobutyrate -> CO2 + NH3 + D-3-Amino-isobutanoate  (cytosol)
   Genes: NOEMGP_07675 or NOEMGP_07805 or NOEMGP_15945 or NOEMGP_17405 or NOEMGP_21270

8. 3-Ureidoisobutyrate amidohydrolase (rxn15490_c0), EC 3.5.1.6
   H2O + 2 H+ + 3-Ureidoisobutyrate -> CO2 + NH3 + L-3-Amino-isobutyrate  (cytosol)
   Genes: NOEMGP_07675 or NOEMGP_07805 or NOEMGP_15945 or NOEMGP_17405 or NOEMGP_21270

9. 5,6-dihydro-5-fluorouracil:NADP+ 5-oxidoreductase (rxn11754_c0), EC 1.3.1.2
   H+ + NADPH + 5-FU <-> NADP + 5-Fluorodihydrouracil  (cytosol)
   Genes: NOEMGP_22230

10. 5,6-dihydro-5-fluorouracil amidohydrolase (rxn11755_c0), EC 3.5.2.2
   H2O + 5-Fluorodihydrouracil <-> H+ + 2-Fluoro-3-ureidopropionic acid  (cytosol)
   Genes: NOEMGP_13395 or NOEMGP_15940 or NOEMGP_21255

11. alpha-fluoro-beta-ureidopropionic acid amidohydrolase (rxn11756_c0), EC 3.5.1.6
   H2O + 2 H+ + 2-Fluoro-3-ureidopropionic acid -> CO2 + NH3 + alpha-Fluoro-beta-alanine  (cytosol)
   Genes: NOEMGP_07675 or NOEMGP_07805 or NOEMGP_15945 or NOEMGP_17405 or NOEMGP_21270

Genes: NOEMGP_07675, NOEMGP_07805, NOEMGP_15945, NOEMGP_17405, NOEMGP_21270, NOEMGP_22230, NOEMGP_13395, NOEMGP_15940, NOEMGP_21255